Gut microbiome atlas model msp_0383: Lysine biosynthesis
Organism: Dialister succinatiphilus (metagenomic species pangenome msp_0383)
15 reactions.
The model file names no subsystems; reactions are grouped by the subsystem or pathway that their identifiers have in BiGG, VMH, KEGG or MetaCyc, so a group may be only a fragment of its pathway.

- H2O + Acetyl-CoA + 2-Oxoglutarate => CoA + H+ + Homocitrate in the cytosol. 2-Hydroxybutane-1,2,4-tricarboxylate 2-oxoglutarate-lyase (EC 2.3.3.14, 4.1.3.21), no gene assigned.
- 2-Oxoglutarate + L-2-Aminoadipate <=> L-Glutamate + 2-Oxoadipate in the cytosol. L-2-Aminoadipate:2-oxoglutarate aminotransferase (EC 2.6.1.39), no gene assigned.
- 2-Oxoglutarate + N-acetyl-LL-2,6-diaminopimelate <=> L-Glutamate + L-2-Acetamido-6-oxopimelate in the cytosol. Acetyl-L,L-diaminopimelate aminotransferase (EC 2.6.1.-), no gene assigned.
- 2-Oxoglutarate + N-Succinyl-L-2,6-diaminopimelate <=> L-Glutamate + N-Succinyl-L-2-amino-6-oxopimelate in the cytosol. N-Succinyl-L-2,6-diaminoheptanedioate:2-ocoglytarate (EC 2.6.1.17), no gene assigned.
- CoA + N-Succinyl-L-2-amino-6-oxopimelate => H2O + Succinyl-CoA + tetrahydrodipicolinate in the cytosol. Succinyl-CoA:2,3,4,5-tetrahydropyridine-2,6-dicarboxylate (EC 2.3.1.117), no gene assigned.
- NAD + tetrahydrodipicolinate <=> NADH + H+ + Dihydrodipicolinate in the cytosol. 2,3,4,5-Tetrahydrodipicolinate:NAD+ oxidoreductase (EC 1.3.1.26), no gene assigned.
- NADP + tetrahydrodipicolinate <=> NADPH + H+ + Dihydrodipicolinate in the cytosol. 2,3,4,5-Tetrahydrodipicolinate:NADP+ oxidoreductase (EC 1.3.1.26), no gene assigned.
- H2O + Acetyl-CoA + tetrahydrodipicolinate <=> CoA + L-2-Acetamido-6-oxopimelate in the cytosol. Acetyl-CoA:L-2,3,4,5-tetrahydrodipicolinate N2-acetyltransferase (EC 2.3.1.89), no gene assigned.
- H2O + N-acetyl-LL-2,6-diaminopimelate => Acetate + LL-2,6-Diaminopimelate in the cytosol. N6-Acetyl-LL-2,6-diaminoheptanedioate amidohydrolase (EC 3.5.1.47), no gene assigned.
- LL-2,6-Diaminopimelate <=> meso-2,6-Diaminopimelate in the cytosol. LL-2,6-Diaminoheptanedioate 2-epimerase (EC 5.1.1.7), no gene assigned.
- H+ + meso-2,6-Diaminopimelate => CO2 + L-Lysine in the cytosol. meso-2,6-Diaminoheptanedioate carboxy-lyase (EC 4.1.1.20), no gene assigned.
- H2O + NADP + meso-2,6-Diaminopimelate <=> NADPH + NH3 + H+ + L-2-Amino-6-oxopimelate in the cytosol. meso-2,6-diaminoheptanedioate:NADP+ oxidoreductase (deaminating) (EC 1.4.1.16), no gene assigned.
- ATP + meso-2,6-Diaminopimelate + UDP-N-acetylmuramoyl-L-alanyl-D-glutamate => ADP + Phosphate + H+ + UDP-N-acetylmuramoyl-L-alanyl-D-gamma-glutamyl-meso-2-6-diaminopimelate in the cytosol. UDP-N-acetylmuramoyl-L-alanyl-D-glutamate:meso-2,6- (EC 6.3.2.13), no gene assigned.
- ATP + Ala-Ala + UDP-N-acetylmuramoyl-L-alanyl-D-gamma-glutamyl-meso-2-6-diaminopimelate => ADP + Phosphate + H+ + UDP-N-acetylmuramoyl-L-alanyl-D-glutamyl-6-carboxy-L-lysyl-D-alanyl- D-alanine in the cytosol. UDP-N-acetylmuramoyl-L-alanyl-D-glutamyl-meso-2,6- (EC 6.3.2.10, 6.3.2.15), no gene assigned.
- 2-Oxoglutarate + LL-2,6-Diaminopimelate => H2O + L-Glutamate + H+ + tetrahydrodipicolinate in the cytosol. LL-2,6-diaminoheptanedioate:2-oxoglutarate aminotransferase (EC 2.6.1.83), no gene assigned.